Polyketide sugar unit biosynthesis - Yersinia pseudotuberculosis YPIII (serotype O:3)
KEGG pathway ypy00523
Organism: Yersinia pseudotuberculosis YPIII (serotype O:3) (Prokaryotes > Bacteria > Enterobacteria > Yersinia)
Projected from a reference pathway through KEGG orthologs, so not all of it need apply to this organism.
Class: Metabolism > Metabolism of terpenoids and polyketides

dTDP-L-Rha biosynthesis, Glc-1P => dTDP-L-Rha (module M00793, partly present)
1) D-Glucose 1-phosphate => dTDP-glucose. dTTP + D-Glucose 1-phosphate <=> Diphosphate + dTDP-glucose (R02328, EC 2.7.7.24). Catalysed by glucose-1-phosphate thymidylyltransferase: YPK_4028.
2) dTDP-glucose => dTDP-4-oxo-6-deoxy-D-glucose. dTDP-glucose <=> dTDP-4-oxo-6-deoxy-D-glucose + H2O (R06513, EC 4.2.1.46). Catalysed by dTDP-glucose 4,6-dehydratase: YPK_4029.
3) dTDP-4-oxo-6-deoxy-D-glucose => dTDP-4-dehydro-beta-L-rhamnose. Reaction R06514. No gene is listed for this step.
4) dTDP-4-dehydro-beta-L-rhamnose => dTDP-L-rhamnose. Reaction R02777. No gene is listed for this step.
